Amino acids and related molecules in an organism or community that the file does not name
Subsystem of P2_A3 (Mvgnu/glyclact), a genome-scale metabolic model of an organism or community that the file does not name. It holds 6 reactions and 1 gene.
The model file names no subsystems; reactions are grouped by the subsystem or pathway that their identifiers have in BiGG, VMH, KEGG or MetaCyc, so a group may be only a fragment of its pathway.

- Acetyl-CoA + H2O + 2,3,4,5-Tetrahydrodipicolinate <-> N Acetyl L 2 amino 6 oxopimelate + Coenzyme A in the cytosol. Tetrahydrodipicolinate acetyltransferase (EC 2.3.1.-, 2.3.1.89), no gene assigned. Rhea 13085, 13086; KEGG R04364; MetaNetX MNXR95864.
- N Acetyl L 2 amino 6 oxopimelate + L-Glutamate -> N6 Acetyl LL 2 6 diaminopimelate + 2-Oxoglutarate in the cytosol. Acetyl L L diaminopimelate aminotransferase, no gene assigned. MetaNetX MNXR95903.
- N6 Acetyl LL 2 6 diaminopimelate + H2O <-> LL-2,6-Diaminoheptanedioate + Acetate in the cytosol. N6 acetyl LL 2 6 diaminoheptanedioate amidohydrolase, encoded by JCDJINHA_01826. MetaNetX MNXR95477.
- L methionine R oxide + Reduced thioredoxin -> H2O + L-Methionine + Oxidized thioredoxin in the cytosol. L methionine R oxide reductase  trdrd, no gene assigned. MetaNetX MNXR101485.
- L Methionine S oxide + Reduced thioredoxin -> H2O + L-Methionine + Oxidized thioredoxin in the cytosol. L methionine S oxide reductase  trdrd (EC 1.8.4.13, 1.8.4.14), no gene assigned. KEGG R02025; MetaNetX MNXR101484.
- L-Cysteate + H+ -> CO2 + Taurine in the cytosol. Sulfinoalanine decarboxylase (EC 4.1.1.15, 4.1.1.29), no gene assigned. Rhea 25221, 25222; KEGG R01682; MetaNetX MNXR101032.